Cardiolipin Biosynthesis CL(8:0/a-21:0/23:0/a-25:0) (PW375166)

Organism: Homo sapiens
Category: Metabolic

Summary
Cardiolipin (CL) is an important component of the inner mitochondrial membrane where it constitutes about 20% of the total lipid composition. It is essential for the optimal function of numerous enzymes that are involved in mitochondrial energy metabolism (Wikipedia). Cardiolipin biosynthesis occurs mainly in the mitochondria, but there also exists an alternative synthesis route for CDP-diacylglycerol that takes place in the endoplasmic reticulum. This second route may supplement this pathway. All membrane-localized enzymes are coloured dark green in the image. First, dihydroxyacetone phosphate (or glycerone phosphate) from glycolysis is used by the cytosolic enzyme glycerol-3-phosphate dehydrogenase [NAD(+)] to synthesize sn-glycerol 3-phosphate. Second, the mitochondrial outer membrane enzyme glycerol-3-phosphate acyltransferase esterifies an acyl-group to the sn-1 position of sn-glycerol 3-phosphate to form 1-acyl-sn-glycerol 3-phosphate (lysophosphatidic acid or LPA). Third, the enzyme 1-acyl-sn-glycerol-3-phosphate acyltransferase converts LPA into phosphatidic acid (PA or 1,2-diacyl-sn-glycerol 3-phosphate) by esterifying an acyl-group to the sn-2 position of the glycerol backbone. PA is then transferred to the inner mitochondrial membrane to continue cardiolipin synthesis. Fourth, magnesium-dependent phosphatidate cytidylyltransferase catalyzes the conversion of PA into CDP-diacylglycerol. Fifth, CDP-diacylglycerol--glycerol-3-phosphate 3-phosphatidyltransferase synthesizes phosphatidylglycerophosphate (PGP). Sixth, phosphatidylglycerophosphatase and protein-tyrosine phosphatase dephosphorylates PGP to form phosphatidylglycerol (PG). Last, cardiolipin synthase catalyzes the synthesis of cardiolipin by transferring a phosphatidyl group from a second CDP-diacylglycerol to PG. It requires a divalent metal cation cofactor.

Reactions among these elements
1. Dihydroxyacetone phosphate + NADH => Glycerol 3-phosphate + NAD; enzyme: Glycerol-3-phosphate dehydrogenase [NAD(+)], cytoplasmic (GPD1)
2. Octanoyl-CoA + Glycerol 3-phosphate => Coenzyme A + LysoPA(8:0/0:0); enzyme: Glycerol-3-phosphate acyltransferase (GPAM)
3. LysoPA(8:0/0:0) + Anteisoheneicosanoyl-CoA => Coenzyme A + PA(8:0/a-21:0); enzyme: 1-Acyl-sn-glycerol-3-phosphate acyltransferase epsilon

Proteins
Glycerol-3-phosphate dehydrogenase [NAD(+)], cytoplasmic (GPD1, P21695); 1-Acyl-sn-glycerol-3-phosphate acyltransferase epsilon (AGPAT5, Q9NUQ2); Phosphatidate cytidylyltransferase 2 (CDS2, O95674); CDP-diacylglycerol--glycerol-3-phosphate 3-phosphatidyltransferase, mitochondrial (PGS1, Q32NB8); Phosphatidylglycerophosphatase and protein-tyrosine phosphatase 1 (PTPMT1, Q8WUK0); Cardiolipin synthase (CRLS1, Q9UJA2); Glycerol-3-phosphate acyltransferase

Genes in the diagram
GPAM

Metabolites
Anteisoheneicosanoyl-CoA; Coenzyme A; Cytidine monophosphate; Cytidine triphosphate; Dihydroxyacetone phosphate; Glycerol 3-phosphate; Hydrogen Ion; LysoPA(8:0/0:0); NAD; NADH; Octanoyl-CoA; PA(8:0/a-21:0); PG(16:0/16:0); Phosphate; Pyrophosphate; Water

References
PMID 16678169, PMID 21173190, PMID 22409430, PMID 16460752